AGORA 1.03 Staphylococcus xylosus DMB3-Bh1: Glyoxylate and dicarboxylate metabolism
Organism: Staphylococcus xylosus DMB3-Bh1
8 reactions and 13 genes.

- Formate + Nicotinamide adenine dinucleotide -> carbon dioxide + Nicotinamide adenine dinucleotide - reduced in the cytosol. Formate Dehydrogenase (EC 1.2.1.2), encoded by g.245259.CDS.460 or g.245259.CDS.468.
- Oxidized ferredoxin + 2 L-glutamate(1-) <-> 2-Oxoglutarate + Reduced ferredoxin + L-glutamine in the cytosol. glu-L[c]:ferredoxin oxidoreductase (transaminating), encoded by g.245259.CDS.426.
- glyoxylate + Water + Nicotinamide adenine dinucleotide -> 2 proton + Nicotinamide adenine dinucleotide - reduced + oxalate(2-) in the cytosol. Glyoxylate Oxidase, encoded by g.245259.CDS.2225 or g.245259.CDS.362 or g.245259.CDS.908 or g.245259.CDS.943 or g.245259.CDS.500.
- glyoxylate + proton + Nicotinamide adenine dinucleotide - reduced -> glycolate + Nicotinamide adenine dinucleotide in the cytosol. Glycolate dehydrogenase (NAD) (EC 1.1.1.26, 1.1.1.29, 1.1.1.79), encoded by ((g.245259.CDS.301 or g.245259.CDS.1450) and (g.245259.CDS.1450 or g.245259.CDS.301)) or (g.245259.CDS.1450 or g.245259.CDS.301).
- glyoxylate + proton + Nicotinamide adenine dinucleotide phosphate - reduced -> glycolate + Nicotinamide adenine dinucleotide phosphate in the cytosol. Glycolate Dehydrogenase (NADP) (EC 1.1.1.79), encoded by (g.245259.CDS.1450 or g.245259.CDS.301) and (g.245259.CDS.1450 or g.245259.CDS.301).
- 2-phosphonatoglycolate(3-) + Water -> glycolate + hydrogenphosphate in the cytosol. Phosphoglycolate Phosphatase (EC 3.1.3.18), encoded by g.245259.CDS.318.
- 2-Hydroxy-3-oxopropanoate + proton + Nicotinamide adenine dinucleotide - reduced <-> D-glycerate + Nicotinamide adenine dinucleotide in the cytosol. tartronate semialdehyde reductase (EC 1.1.1, 1.1.1.60), encoded by (g.245259.CDS.2223 or g.245259.CDS.195) or (g.245259.CDS.195 or g.245259.CDS.2223).
- 2-Hydroxy-3-oxopropanoate + proton + Nicotinamide adenine dinucleotide phosphate - reduced -> D-glycerate + Nicotinamide adenine dinucleotide phosphate in the cytosol. tartronate semialdehyde reductase, NADP, encoded by (g.245259.CDS.2223 or g.245259.CDS.195) or (g.245259.CDS.2223 or g.245259.CDS.195).